YL31 (AGStecher/OMM12-Resource): glutaryl-CoA degradation
Organism: Flavonifractor plautii
25 reactions and 10 genes.

1. Acetyl-CoA:acetyl-CoA C-acetyltransferase, EC 2.3.1.16, 2.3.1.9
   2 Acetyl-CoA ⇌ CoA + Acetoacetyl-CoA  (cytosol)
   Genes: QQR04640_1 or QQR05084_1 or QQR07186_1 or QQR07521_1 or QQR07540_1 or QQR07581_1
   KEGG R00238; MetaNetX MNXR95194

2. (S)-3-Hydroxybutanoyl-CoA:NAD+ oxidoreductase, EC 1.1.1.35
   NAD + (S)-3-Hydroxybutyryl-CoA ⇌ H+ + NADH + Acetoacetyl-CoA  (cytosol)
   Genes: QQR04802_1
   KEGG R01975; MetaNetX MNXR100541

3. butanoyl-CoA:acetyl-CoA C-butanoyltransferase, EC 2.3.1.9, 2.3.1.16
   Acetyl-CoA + Butyryl-CoA ⇌ CoA + 3-Oxohexanoyl-CoA  (cytosol)
   Genes: QQR04640_1 or QQR07186_1 or QQR07521_1 or QQR07581_1
   KEGG R01177; MetaNetX MNXR95196

4. (S)-Hydroxyhexanoyl-CoA:NAD+ oxidoreductase, EC 1.1.1.35
   NAD + (S)-Hydroxyhexanoyl-CoA ⇌ H+ + NADH + 3-Oxohexanoyl-CoA  (cytosol)
   Genes: QQR04802_1
   KEGG R04748; MetaNetX MNXR100543

5. Glutaryl-CoA:(acceptor) 2,3-oxidoreductase (decarboxylating), EC 1.3.8.6
   H+ + FAD + Glutaryl-CoA → CO2 + Crotonyl-CoA + FADH2  (cytosol)
   Genes: QQR04803_1 or QQR05667_1
   KEGG R02487; MetaNetX MNXR100293

6. (S)-3-Hydroxybutanoyl-CoA hydro-lyase, EC 4.2.1.150
   (S)-3-Hydroxybutyryl-CoA ⇌ H2O + Crotonyl-CoA  (cytosol)
   Genes: QQR04801_1
   KEGG R03026; MetaNetX MNXR97883

7. (3R)-3-Hydroxybutanoyl-CoA hydro-lyase, EC 4.2.1.150
   (R)-3-Hydroxybutanoyl-CoA ⇌ H2O + Crotonyl-CoA  (cytosol)
   Genes: QQR04801_1
   KEGG R03027; MetaNetX MNXR107898

8. rxn03874, EC 4.2.1.150
   H2O + H+ + Crotonyl-CoA ⇌ 3-Hydroxybutanoyl-CoA  (cytosol)
   Genes: QQR04801_1
   KEGG R05595; MetaNetX MNXR109706

9. (S)-3-Hydroxyhexadecanoyl-CoA:NAD+ oxidoreductase, EC 1.1.1.35
   NAD + (S)-3-Hydroxyhexadecanoyl-CoA ⇌ H+ + NADH + 3-Oxopalmitoyl-CoA  (cytosol)
   Genes: QQR04802_1
   KEGG R04737; MetaNetX MNXR100548

10. (S)-3-Hydroxydodecanoyl-CoA:NAD+ oxidoreductase, EC 1.1.1.35
   NAD + (S)-3-Hydroxydodecanoyl-CoA ⇌ H+ + NADH + 3-Oxododecanoyl-CoA  (cytosol)
   Genes: QQR04802_1
   KEGG R04741; MetaNetX MNXR100546

11. (S)-Hydroxydecanoyl-CoA:NAD+ oxidoreductase, EC 1.1.1.35
   NAD + (S)-Hydroxydecanoyl-CoA ⇌ H+ + NADH + 3-Oxodecanoyl-CoA  (cytosol)
   Genes: QQR04802_1
   KEGG R04743; MetaNetX MNXR100545

12. (S)-Hydroxyoctanoyl-CoA:NAD+ oxidoreductase, EC 1.1.1.35
   NAD + (S)-Hydroxyoctanoyl-CoA ⇌ H+ + NADH + 3-Oxooctanoyl-CoA  (cytosol)
   Genes: QQR04802_1
   KEGG R04745; MetaNetX MNXR100544

13. 3alpha,7alpha,24-trihydroxy-5beta-cholestanoyl-CoA:NAD+ oxidoreductase, EC 1.1.1.35
   NAD + 3alpha,7alpha,24-Trihydroxy-5beta-cholestanoyl-CoA ⇌ H+ + NADH + 3alpha,7alpha-Dihydroxy-5beta-24-oxocholestanoyl-CoA  (cytosol)
   Genes: QQR04802_1
   KEGG R04810; MetaNetX MNXR109134

14. 3alpha,7alpha,12alpha,24-tetrahydroxy-5beta-cholestanoyl-CoA:NAD+ oxidoreductase, EC 1.1.1.35
   NAD + 3alpha,7alpha,12alpha,24-Tetrahydroxy-5beta-cholestanoyl-CoA ⇌ H+ + NADH + 3alpha,7alpha,12alpha-Trihydroxy-5beta-24-oxocholestanoyl-CoA  (cytosol)
   Genes: QQR04802_1
   KEGG R04812; MetaNetX MNXR109136

15. 3alpha,7alpha,12alpha,24-tetrahydroxy-5beta-cholestanoyl-CoA:NAD+ oxidoreductase, EC 1.1.1.35
   NAD + (24R,25R)-3alpha,7alpha,12alpha,24-Tetrahydroxy-5beta-cholestan-26- oyl-CoA ⇌ H+ + NADH + 3alpha,7alpha,12alpha-Trihydroxy-5beta-24-oxocholestanoyl-CoA  (cytosol)
   Genes: QQR04802_1

16. (3S)-3-Hydroxyacyl-CoA:NAD+ oxidoreductase, EC 1.1.1.35
   NAD + (Hydroxymethylphenyl)succinyl-CoA ⇌ H+ + NADH + Benzoylsuccinyl-CoA  (cytosol)
   Genes: QQR04802_1
   KEGG R05575; MetaNetX MNXR109693

17. (S)-3-hydroxyacyl-CoA:NAD+ oxidoreductase, EC 1.1.1.35
   H+ + NADH + 3-Oxoadipyl-CoA → NAD + (3S)-3-Hydroxyadipyl-CoA  (cytosol)
   Genes: QQR04802_1
   KEGG R06941; MetaNetX MNXR100555

18. (3S)-3-Hydroxyacyl-CoA:NAD+ oxidoreductase, EC 1.1.1.35
   NAD + (S)-3-Hydroxyacyl-CoA ⇌ H+ + NADH + 3-Oxoacyl-CoA  (cytosol)
   Genes: QQR04802_1
   KEGG R01778; MetaNetX MNXR100551

19. (S)-3-Hydroxytetradecanoyl-CoA:NAD+ oxidoreductase, EC 1.1.1.35
   H+ + NADH + 3-Oxotetradecanoyl-CoA → NAD + (S)-3-Hydroxytetradecanoyl-CoA  (cytosol)
   Genes: QQR04802_1
   KEGG R04739; MetaNetX MNXR100547

20. rxn07680, EC 1.1.1.35
   NAD + 3-Hydroxy-OPC8-CoA ⇌ H+ + NADH + 3-Oxo-OPC8-CoA  (cytosol)
   Genes: QQR04802_1
   KEGG R07890; MetaNetX MNXR111473

21. rxn07684, EC 1.1.1.35
   NAD + 3-Hydroxy-OPC6-CoA ⇌ H+ + NADH + 3-Oxo-OPC6-CoA  (cytosol)
   Genes: QQR04802_1
   KEGG R07894; MetaNetX MNXR111477

22. rxn07688, EC 1.1.1.35
   NAD + 3-Hydroxy-OPC4-CoA ⇌ H+ + NADH + 3-Oxo-OPC4-CoA  (cytosol)
   Genes: QQR04802_1
   KEGG R07898; MetaNetX MNXR111481

23. 3-hydroxy-5-methylhex-4-enoyl-CoA:NAD+ oxidoreductase, EC 1.1.1.35
   NAD + 3-Hydroxy-5-methylhex-4-enoyl-CoA ⇌ H+ + NADH + 5-Methyl-3-oxo-4-hexenoyl-CoA  (cytosol)
   Genes: QQR04802_1
   KEGG R08094; MetaNetX MNXR111673

24. 3-hydroxyacyl-CoA dehydrogenase (3-oxooctadecanoyl-CoA), EC 1.1.1.35
   NAD + (S)-3-Hydroxyoctadecanoyl-CoA → H+ + NADH + 3-Oxostearoyl-CoA  (cytosol)
   Genes: QQR04802_1

25. 3-Hydroxy-2-methylpropanoate:NAD+ oxidoreductase, EC 1.1.1.35
   NAD + (2R)-3-hydroxy-2-methylpropanoate ⇌ H+ + NADH + (2S)-2-methyl-3-oxopropanoate  (cytosol)
   Genes: QQR04802_1

Genes: QQR04640_1, QQR05084_1, QQR07186_1, QQR07521_1, QQR07540_1, QQR07581_1, QQR04802_1, QQR04803_1, QQR05667_1, QQR04801_1